A KEGG organism pathway
Organism: Alteromonas sp. 76-1 (Prokaryotes > Bacteria > other Gammaproteobacteria > Alteromonas)
Derived from the reference map by orthology, which does not show that the pathway is active here.
Only part of this genome's gene assignments is listed here.

Reactions
- Thiamin monophosphate => Thiamine. Thiamin monophosphate + H2O <=> Thiamine + Orthophosphate (R02135, EC 3.1.3.1). Catalysed by alkaline phosphatase: ALT761_02592.

This pathway is Thiamine metabolism - Alteromonas sp. 76-1.
KEGG pathway alte00730
Class: Metabolism > Metabolism of cofactors and vitamins
